Ubiquinone and other terpenoid-quinone biosynthesis in Clostridium botulinum CB11 1 1
Subsystem of AGORA2 Clostridium botulinum CB11 1 1, a genome-scale metabolic model of Clostridium botulinum CB11 1 1, version 2.01. It holds 18 reactions.

- chorismate → 4-hydroxybenzoate + Pyruvate in the cytosol. Chorismate pyruvate lyase (EC 4.1.3.40), no gene assigned.
- 4-hydroxybenzoate + all-trans-Octaprenyl diphosphate → 3-Octaprenyl-4-hydroxybenzoate + Diphosphate in the cytosol. Hydroxybenzoate octaprenyltransferase (EC 2.5.1.39), no gene assigned.
- 3-Octaprenyl-4-hydroxybenzoate + H+ → 2-Octaprenylphenol + CO2 in the cytosol. Octaprenyl-hydroxybenzoate decarboxylase (EC 4.1.1.-), no gene assigned.
- 2-Octaprenylphenol + 2 ATP + 3 H2O + NAD+ → 2-Octaprenyl-6-hydroxyphenol + 2 ADP + 3 H+ + NADH + 2 phosphate in the cytosol. 2-Octaprenylphenol hydroxylase (anaerobic), no gene assigned.
- 2-Octaprenyl-6-hydroxyphenol + S-Adenosyl-L-methionine → 2-Octaprenyl-6-methoxyphenol + S-Adenosyl-L-homocysteine + H+ in the cytosol. 2-octaprenyl-6-hydroxyphenol methylase (EC 2.1.1.222, 2.1.1.64), no gene assigned.
- 2-Octaprenyl-6-methoxyphenol + 2 ATP + 3 H2O + NAD+ → 2-Octaprenyl-6-methoxy-1,4-benzoquinol + 2 ADP + 3 H+ + NADH + 2 phosphate in the cytosol. 2-octaprenyl-6-methoxyphenol hydroxylase (anaerobic) (EC 1.14.13.-), no gene assigned.
- 2-Octaprenyl-6-methoxy-1,4-benzoquinol + S-Adenosyl-L-methionine → 2-Octaprenyl-3-methyl-6-methoxy- 1,4-benzoquinol + S-Adenosyl-L-homocysteine + H+ in the cytosol. 2-Octaprenyl-6-methoxy-benzoquinol methylase (EC 2.1.1.201), no gene assigned.
- 2-Octaprenyl-3-methyl-6-methoxy- 1,4-benzoquinol + 2 ATP + 3 H2O + NAD+ → 2-Octaprenyl-3-methyl-5-hydroxy-6-methoxy-1,4-benzoquinol + 2 ADP + 3 H+ + NADH + 2 phosphate in the cytosol. 2-Octaprenyl-3-methyl-6-methoxy-1,4-benzoquinol hydroxylase (anaerobic) (EC 1.14.13.-), no gene assigned.
- 2-Octaprenyl-3-methyl-5-hydroxy-6-methoxy-1,4-benzoquinol + S-Adenosyl-L-methionine → S-Adenosyl-L-homocysteine + H+ + Ubiquinol-8 in the cytosol. 3-Dimethylubiquinonol 3-methyltransferase (EC 2.1.1.64), no gene assigned.
- S-Adenosyl-L-homocysteine + H+ + Menaquinone 7 → 2-Demethylmenaquinone 7 + S-Adenosyl-L-methionine in the cytosol. S-adenosylmethione:2-demthylmenaquinone methyltransferase (menaquinone 7), reversed (EC 2.1.1.163), no gene assigned.
- 2-Demethylmenaquinone 7 + CO2 + NADH + Diphosphate → 1,4-Dihydroxy-2-naphthoate + all-trans-Heptaprenyl diphosphate + NAD+ in the cytosol. 1,4-dihydroxy-2-naphthoate polyprenyltransferase (EC 2.5.1.74), no gene assigned.
- 1,4-Dihydroxy-2-naphthoate + H+ + all-trans-Octaprenyl diphosphate → 2-Demethylmenaquinol 8 + CO2 + Diphosphate in the cytosol. 1,4-dihydroxy-2-naphthoate octaprenyltransferase (EC 2.5.1.74), no gene assigned.
- 2-Demethylmenaquinol 8 + S-Adenosyl-L-methionine → S-Adenosyl-L-homocysteine + H+ + Menaquinol 8 in the cytosol. S-adenosylmethione:2-demthylmenaquinole methyltransferase (menaquinone 8) (EC 2.1.1.163), no gene assigned.
- 2-Oxoglutarate + H+ + Isochorismate ⇌ 2-Succinyl-6-hydroxy-2,4-cyclohexadiene-1-carboxylate + CO2 + Pyruvate in the cytosol. 2 succinyl 6 hydroxy 2 4 cyclohexadiene 1 carboxylate synthase (EC 4.2.99.20, 2.2.1.9), no gene assigned.
- 2-Succinyl-6-hydroxy-2,4-cyclohexadiene-1-carboxylate → H2O + o-Succinylbenzoate in the cytosol. O-succinylbenzoate-CoA synthase (EC 4.2.1.-), no gene assigned.
- ATP + CoA + o-Succinylbenzoate → AMP + Diphosphate + O-Succinylbenzoyl-CoA in the cytosol. o-succinylbenzoate-CoA ligase (EC 6.2.1.26), no gene assigned.
- O-Succinylbenzoyl-CoA → CoA + 1,4-Dihydroxy-2-naphthoate in the cytosol. naphthoate synthase (EC 4.1.3.36), no gene assigned.
- chorismate ⇌ Isochorismate in the cytosol. isochorismate synthase (EC 5.4.99.6), no gene assigned.